One subsystem of output_orthofinder_from_LF82 (PaulineGHG/aucomana), a genome-scale metabolic model of an organism or community that the file does not name: 7 reactions and 10 genes.

- 2-phospho-D-glycerate ⇌ H2O + phosphoenolpyruvate in the cytosol. enolase, encoded by ECIAI1_2887.
- H+ + phosphoenolpyruvate + ADP → pyruvate + ATP in the cytosol. Pyruvate kinase II, encoded by (ECIAI1_1927) or (ECIAI1_1728).
- (R)-lactate + NAD+ ⇌ pyruvate + NADH + H+ in the cytosol. D-lactate dehydrogenase, encoded by (ECIAI1_2211) or (ECIAI1_1380).
- D-erythrose 4-phosphate + D-xylulose 5-phosphate ⇌ β-D-fructofuranose 6-phosphate + D-glyceraldehyde 3-phosphate in the cytosol. Transketolase 2, encoded by ECIAI1_2513.
- D-glyceraldehyde 3-phosphate + phosphate + NAD+ ⇌ H+ + 3-phospho-D-glyceroyl phosphate + NADH in the cytosol. glyceraldehyde-3-phosphate dehydrogenase c, encoded by (ECIAI1_1411) or (ECIAI1_1843).
- 3-phospho-D-glycerate + ATP ⇌ 3-phospho-D-glyceroyl phosphate + ADP in the cytosol. Phosphoglycerate kinase, encoded by ECIAI1_3046.
- 2-phospho-D-glycerate ⇌ 3-phospho-D-glycerate in the cytosol. phosphoglycerate mutase gpmB, encoded by ECIAI1_4620.

Genes: ECIAI1_2887, ECIAI1_2513, ECIAI1_4620, ECIAI1_2211, ECIAI1_1380, ECIAI1_1411, ECIAI1_1843, ECIAI1_1927, ECIAI1_1728, ECIAI1_3046

Subsystem: superpathway of glucose and xylose degradation